AGORA2 Salmonella enterica subsp enterica serovar Typhimurium str STm3: Peptide metabolism
Organism: Salmonella enterica subsp enterica serovar Typhimurium str STm3
18 reactions and 8 genes.

reaction | equation | compartment | EC | gene rule | PMID
Hydrolysis of L-alanyl-L-aspartate | L-alanyl-L-aspartate + H2O ⇌ L-alanine + L-aspartate | cytosol | 3.4.11.23 | B573_RS32215 or B573_RS49365 or B573_RS42620 or B573_RS38490 or B573_RS28470 or (WP_000133541.1 or B573_RS35760) or (B573_RS28470 or B573_RS49195) | -
Hydrolysis of L-alanyl-L-glutamine | L-alanyl-L-glutamine + H2O ⇌ L-alanine + L-glutamine | cytosol | 3.4.11.23 | B573_RS32215 or B573_RS49365 or B573_RS42620 or B573_RS38490 or B573_RS28470 or (WP_000133541.1 or B573_RS35760) or (B573_RS49195 or B573_RS28470) | -
Hydrolysis of L-alanyl-L-glutamate | L-alanyl-L-glutamate + H2O ⇌ L-alanine + L-glutamate | cytosol | 3.4.11.23 | B573_RS32215 or B573_RS49365 or B573_RS42620 or B573_RS38490 or B573_RS28470 or (B573_RS35760 or WP_000133541.1) or (B573_RS28470 or B573_RS49195) | -
Hydrolysis of L-alanylglycine | L-alanylglycine + H2O ⇌ L-alanine + Glycine | cytosol | 3.4.11.23 | B573_RS32215 or B573_RS49365 or B573_RS42620 or B573_RS38490 or B573_RS28470 or (WP_000133541.1 or B573_RS35760) or (B573_RS49195 or B573_RS28470) | -
Hydrolysis of L-alanyl-L-histidine | L-alanyl-L-histidine + H2O ⇌ L-alanine + L-histidine | cytosol | 3.4.11.23 | B573_RS32215 or B573_RS49365 or B573_RS42620 or B573_RS38490 or B573_RS28470 or (WP_000133541.1 or B573_RS35760) or (B573_RS49195 or B573_RS28470) | -
Hydrolysis of L-alanyl-L-leucine | L-alanyl-L-leucine + H2O ⇌ L-alanine + L-leucine | cytosol | 3.4.11.23 | B573_RS32215 or B573_RS49365 or B573_RS42620 or B573_RS38490 or B573_RS28470 or (WP_000133541.1 or B573_RS35760) or (B573_RS28470 or B573_RS49195) | -
Hydrolysis of L-alanyl-L-threonine | L-alanyl-L-threonine + H2O ⇌ L-alanine + L-threonine | cytosol | 3.4.11.23 | B573_RS32215 or B573_RS49365 or B573_RS42620 or B573_RS38490 or B573_RS28470 or (B573_RS35760 or WP_000133541.1) or (B573_RS49195 or B573_RS28470) | -
Hydrolysis of L-methionyl-L-alanine | H2O + L-methionyl-L-alanine ⇌ L-alanine + L-methionine | cytosol | 3.4.11.23 | B573_RS32215 or B573_RS49365 or B573_RS42620 or B573_RS38490 or B573_RS28470 or (B573_RS35760 or WP_000133541.1) or (B573_RS49195 or B573_RS28470) | -
Hydrolysis of Glycyl-L-methionine | Glycyl-L-methionine + H2O ⇌ Glycine + L-methionine | cytosol | 3.4.11.23 | B573_RS32215 or B573_RS49365 or B573_RS42620 or B573_RS38490 or B573_RS28470 or (WP_000133541.1 or B573_RS35760) or (B573_RS28470 or B573_RS49195) | -
Hydrolysis of Glycyl-L-asparagine | Glycyl-L-asparagine + H2O ⇌ L-asparagine + Glycine | cytosol | 3.4.11.23 | B573_RS32215 or B573_RS49365 or B573_RS42620 or B573_RS38490 or B573_RS28470 or (WP_000133541.1 or B573_RS35760) or (B573_RS49195 or B573_RS28470) | -
Hydrolysis of Glycyl-L-aspartate | Glycyl-L-aspartate + H2O ⇌ L-aspartate + Glycine | cytosol | 3.4.11.23 | B573_RS32215 or B573_RS49365 or B573_RS42620 or B573_RS38490 or B573_RS28470 or (B573_RS35760 or WP_000133541.1) or (B573_RS49195 or B573_RS28470) | -
Hydrolysis of Glycyl-L-glutamine | Glycyl-L-glutamine + H2O ⇌ L-glutamine + Glycine | cytosol | 3.4.11.23 | B573_RS32215 or B573_RS49365 or B573_RS42620 or B573_RS38490 or B573_RS28470 or (WP_000133541.1 or B573_RS35760) or (B573_RS49195 or B573_RS28470) | -
Hydrolysis of Glycyl-L-glutamate | Glycyl-L-glutamate + H2O ⇌ L-glutamate + Glycine | cytosol | 3.4.11.23 | B573_RS32215 or B573_RS49365 or B573_RS42620 or B573_RS38490 or B573_RS28470 or (B573_RS35760 or WP_000133541.1) or (B573_RS28470 or B573_RS49195) | -
Hydrolysis of Glycylleucine | Glycylleucine + H2O ⇌ Glycine + L-leucine | cytosol | 3.4.11.2 | B573_RS32215 or B573_RS49365 or B573_RS42620 or B573_RS38490 or B573_RS28470 or (WP_000133541.1 or B573_RS35760) or (B573_RS49195 or B573_RS28470) | -
Hydrolysis of Glycylphenylalanine | Glycylphenylalanine + H2O ⇌ Glycine + L-phenylalanine | cytosol | 3.4.11.2 | B573_RS32215 or B573_RS49365 or B573_RS42620 or B573_RS38490 or B573_RS28470 or (WP_000133541.1 or B573_RS35760) or (B573_RS49195 or B573_RS28470) | -
Hydrolysis of Prolylglycine | Glycylproline + H2O ⇌ Glycine + L-proline | cytosol | 3.4.13.18 | B573_RS32215 or B573_RS49365 or B573_RS42620 or B573_RS38490 or B573_RS28470 or (B573_RS35760 or WP_000133541.1) or (B573_RS28470 or B573_RS49195) | -
Hydrolysis of Glycyl-L-tyrosine | Glycyl-L-tyrosine + H2O ⇌ Glycine + L-tyrosine | cytosol | 3.4.11.23 | B573_RS32215 or B573_RS49365 or B573_RS42620 or B573_RS38490 or B573_RS28470 or (WP_000133541.1 or B573_RS35760) or (B573_RS28470 or B573_RS49195) | -
Gly-Cys aminopeptidase | Gly-Cys + H2O → L-cysteine + Glycine | cytosol | - | B573_RS32215 or B573_RS49365 or B573_RS42620 or B573_RS38490 or B573_RS28470 or (B573_RS35760 or WP_000133541.1) or (B573_RS28470 or B573_RS49195) | -

Genes: B573_RS32215, B573_RS49365, B573_RS42620, B573_RS38490, B573_RS28470, WP_000133541.1, B573_RS35760, B573_RS49195